# Biosynthesis of cofactors - Martelella lutilitoris (part 2 of 2)
KEGG pathway mlut01240
Organism: Martelella lutilitoris (Prokaryotes > Bacteria > Alphaproteobacteria > Martelella)
The steps and any description are KEGG's general ones. This genome's genes are matched to them by orthology.

Ubiquinone biosynthesis, O2-independent, prokaryotes, chorismate (+ polyprenyl-PP) => ubiquinol (module M00989, partly present)
7. 2-Methoxy-6-all-trans-polyprenyl-1,4-benzoquinol => 5-Methoxy-2-methyl-3-(all-trans-polyprenyl)benzene-1,4-diol. S-Adenosyl-L-methionine + 2-Methoxy-6-all-trans-polyprenyl-1,4-benzoquinol <=> S-Adenosyl-L-homocysteine + 5-Methoxy-2-methyl-3-(all-trans-polyprenyl)benzene-1,4-diol (R09737, EC 2.1.1.201). Catalysed by demethylmenaquinone methyltransferase / 2-methoxy-6-polyprenyl-1,4-benzoquinol methylase: ubiE (JET14_15565).
8. 5-Methoxy-2-methyl-3-(all-trans-polyprenyl)benzene-1,4-diol => 3-Demethylubiquinol. 5-Methoxy-2-methyl-3-(all-trans-polyprenyl)benzene-1,4-diol + Prephenate + Acceptor <=> 3-Demethylubiquinol + Phenylpyruvate + CO2 + Reduced acceptor (R13441, EC 1.97.1.15). Catalysed by 2-(all-trans-polyprenyl)phenol 6-hydroxylase (prephenate) UbiU: JET14_16890; 2-(all-trans-polyprenyl)phenol 6-hydroxylase (prephenate) UbiV: JET14_16885.
9. 3-Demethylubiquinol => Ubiquinol. S-Adenosyl-L-methionine + 3-Demethylubiquinol <=> S-Adenosyl-L-homocysteine + Ubiquinol (R12657, EC 2.1.1.64). Catalysed by 2-polyprenyl-6-hydroxyphenyl methylase / 3-demethylubiquinone-9 3-methyltransferase: ubiG.

De novo pyrimidine biosynthesis, glutamine (+ PRPP) => UMP (module M00051, partly present)
1. L-Glutamine => Carbamoyl phosphate. 2 ATP + L-Glutamine + HCO3- + H2O <=> 2 ADP + Orthophosphate + L-Glutamate + Carbamoyl phosphate (R00575, EC 6.3.5.5). Catalysed by carbamoyl-phosphate synthase large subunit: carB (JET14_14330); carbamoyl-phosphate synthase small subunit: carA (JET14_14300).
2. Carbamoyl phosphate => N-Carbamoyl-L-aspartate. Carbamoyl phosphate + L-Aspartate <=> Orthophosphate + N-Carbamoyl-L-aspartate (R01397, EC 2.1.3.2). Catalysed by aspartate carbamoyltransferase catalytic subunit: JET14_14940.
3. N-Carbamoyl-L-aspartate => (S)-Dihydroorotate. (S)-Dihydroorotate + H2O <=> N-Carbamoyl-L-aspartate (R01993, EC 3.5.2.3). Catalysed by dihydroorotase: JET14_12220, JET14_14945, pyrC (JET14_18070), JET14_22605.
4. (S)-Dihydroorotate => Orotate. (S)-Dihydroorotate + Quinone <=> Orotate + Hydroquinone (R01868, EC 1.3.5.2). Catalysed by dihydroorotate dehydrogenase: JET14_18215.
5. Orotate + 5-Phospho-alpha-D-ribose 1-diphosphate => Orotidine 5'-phosphate. Orotidine 5'-phosphate + Diphosphate <=> Orotate + 5-Phospho-alpha-D-ribose 1-diphosphate (R01870, EC 2.4.2.10). Catalysed by orotate phosphoribosyltransferase: JET14_17915.
6. Orotidine 5'-phosphate => UMP. Orotidine 5'-phosphate <=> UMP + CO2 (R00965, EC 4.1.1.23). Catalysed by orotidine-5'-phosphate decarboxylase: pyrF (JET14_01715).

Cobalamin biosynthesis, cobyrinate a,c-diamide => cobalamin (module M00122, partly present)
1. Cob(II)yrinate a,c diamide => Adenosyl cobyrinate a,c diamide. 2 ATP + 2 Cob(II)yrinate a,c diamide + [Reduced NADPH---hemoprotein reductase] <=> 2 Triphosphate + 2 Adenosyl cobyrinate a,c diamide + [Oxidized NADPH---hemoprotein reductase] (R12184, EC 2.5.1.17). Catalysed by cob(I)alamin adenosyltransferase: JET14_17325.
2. Adenosyl cobyrinate a,c diamide => Adenosyl cobyrinate hexaamide. Reaction R05225. No gene is listed for this step.
3. Adenosyl cobyrinate hexaamide => Adenosyl cobinamide. Reaction R07302. No gene is listed for this step.
4. Adenosyl cobinamide => Adenosyl cobinamide phosphate. Adenosyl cobinamide + ATP <=> Adenosyl cobinamide phosphate + ADP (R05221, EC 2.7.1.156). Catalysed by adenosylcobinamide kinase / adenosylcobinamide-phosphate guanylyltransferase: cobU (JET14_11130). Alternatively: Adenosyl cobinamide + GTP <=> Adenosyl cobinamide phosphate + GDP (R06558, EC 2.7.1.156). Catalysed by adenosylcobinamide kinase / adenosylcobinamide-phosphate guanylyltransferase: cobU.
5. Adenosyl cobinamide phosphate => Adenosine-GDP-cobinamide. Adenosyl cobinamide phosphate + GTP <=> Adenosine-GDP-cobinamide + Diphosphate (R05222, EC 2.7.7.62). Catalysed by adenosylcobinamide kinase / adenosylcobinamide-phosphate guanylyltransferase: cobU.
6. New starting compound: Dimethylbenzimidazole => N1-(5-Phospho-alpha-D-ribosyl)-5,6-dimethylbenzimidazole. Nicotinate D-ribonucleotide + Dimethylbenzimidazole <=> Nicotinate + N1-(5-Phospho-alpha-D-ribosyl)-5,6-dimethylbenzimidazole + H+ (R04148, EC 2.4.2.21). Catalysed by nicotinate-nucleotide--dimethylbenzimidazole phosphoribosyltransferase: cobT (JET14_12575).
7. N1-(5-Phospho-alpha-D-ribosyl)-5,6-dimethylbenzimidazole => alpha-Ribazole. Reaction R04594. No gene is listed for this step.
8. Adenosine-GDP-cobinamide + alpha-Ribazole => Cobamide coenzyme. Cobamide coenzyme + GMP <=> Adenosine-GDP-cobinamide + alpha-Ribazole (R05223, EC 2.7.8.26). Catalysed by adenosylcobinamide-GDP ribazoletransferase: JET14_12580.

Siroheme biosynthesis, glutamyl-tRNA => siroheme (module M00846, partly present)
1. L-Glutamyl-tRNA(Glu) => (S)-4-Amino-5-oxopentanoate. Reaction R04109. No gene is listed for this step.
2. (S)-4-Amino-5-oxopentanoate => 5-Aminolevulinate. Reaction R02272. No gene is listed for this step.
3. 5-Aminolevulinate => Porphobilinogen. Reaction R00036 (hemB), as in step 4 of module M00121.
4. Porphobilinogen => Hydroxymethylbilane. Reaction R00084 (hemC), as in step 5 of module M00121.
5. Hydroxymethylbilane => Uroporphyrinogen III. Reaction R03165 (JET14_05100), as in step 6 of module M00121.
6. Uroporphyrinogen III => Precorrin 2. 2 S-Adenosyl-L-methionine + Uroporphyrinogen III <=> 2 S-Adenosyl-L-homocysteine + Precorrin 2 (R03194, EC 2.1.1.107). Catalysed by uroporphyrin-III C-methyltransferase / precorrin-2 dehydrogenase / sirohydrochlorin ferrochelatase: cobA (JET14_09400).
7. Precorrin 2 => Sirohydrochlorin. Precorrin 2 + NAD+ <=> Sirohydrochlorin + NADH + H+ (R03947, EC 1.3.1.76). Catalysed by uroporphyrin-III C-methyltransferase / precorrin-2 dehydrogenase / sirohydrochlorin ferrochelatase: cobA.
8. Sirohydrochlorin => Siroheme. Siroheme + 2 H+ <=> Fe2+ + Sirohydrochlorin (R02864, EC 4.99.1.4). Catalysed by uroporphyrin-III C-methyltransferase / precorrin-2 dehydrogenase / sirohydrochlorin ferrochelatase: cobA.

Pyridoxal phosphate biosynthesis, erythrose-4P => pyridoxal-P (module M00124, partly present)
1. D-Erythrose 4-phosphate <=> 4-Phospho-D-erythronate. Reaction R01825. No gene is listed for this step.
2. 4-Phospho-D-erythronate <=> 2-Oxo-3-hydroxy-4-phosphobutanoate. Reaction R04210. No gene is listed for this step.
3. 2-Oxo-3-hydroxy-4-phosphobutanoate <=> O-Phospho-4-hydroxy-L-threonine. O-Phospho-4-hydroxy-L-threonine + 2-Oxoglutarate <=> 2-Oxo-3-hydroxy-4-phosphobutanoate + L-Glutamate (R05085, EC 2.6.1.52). Catalysed by phosphoserine aminotransferase: JET14_06545.
4. O-Phospho-4-hydroxy-L-threonine => 2-Amino-3-oxo-4-phosphonooxybutyrate. O-Phospho-4-hydroxy-L-threonine + NAD+ <=> 2-Amino-3-oxo-4-phosphonooxybutyrate + NADH + H+ (R05681, EC 1.1.1.262). Catalysed by 4-hydroxythreonine-4-phosphate dehydrogenase: pdxA (JET14_09120).
5. 2-Amino-3-oxo-4-phosphonooxybutyrate => 3-Amino-2-oxopropyl phosphate. 2-Amino-3-oxo-4-phosphonooxybutyrate <=> 3-Amino-2-oxopropyl phosphate + CO2 (R07406, EC 1.1.1.262). Catalysed by 4-hydroxythreonine-4-phosphate dehydrogenase: pdxA.
6. 3-Amino-2-oxopropyl phosphate => Pyridoxine phosphate. 3-Amino-2-oxopropyl phosphate + 1-Deoxy-D-xylulose 5-phosphate <=> Pyridoxine phosphate + Orthophosphate + 2 H2O (R05838, EC 2.6.99.2). Catalysed by pyridoxine 5-phosphate synthase: JET14_10060.
7. Pyridoxine phosphate => Pyridoxal phosphate. Pyridoxine phosphate + Oxygen <=> Hydrogen peroxide + Pyridoxal phosphate (R00278, EC 1.4.3.5). Catalysed by pyridoxamine 5'-phosphate oxidase: pdxH (JET14_06325).

C1-unit interconversion, prokaryotes (module M00140, partly present)
1. Tetrahydrofolate => 5,10-Methylenetetrahydrofolate. 5,10-Methylenetetrahydrofolate + Glycine + H2O <=> Tetrahydrofolate + L-Serine (R00945, EC 2.1.2.1). Catalysed by glycine hydroxymethyltransferase: JET14_05820.
2. 5,10-Methylenetetrahydrofolate <=> 5,10-Methenyltetrahydrofolate. 5,10-Methylenetetrahydrofolate + NADP+ <=> 5,10-Methenyltetrahydrofolate + NADPH (R01220, EC 1.5.1.5). Catalysed by methylenetetrahydrofolate dehydrogenase (NADP+) / methenyltetrahydrofolate cyclohydrolase: folD (JET14_00495), JET14_03345.
3. 5,10-Methenyltetrahydrofolate <=> 10-Formyltetrahydrofolate. 5,10-Methenyltetrahydrofolate + H2O <=> 10-Formyltetrahydrofolate + H+ (R01655, EC 3.5.4.9). Catalysed by methylenetetrahydrofolate dehydrogenase (NADP+) / methenyltetrahydrofolate cyclohydrolase: folD, JET14_03345.
4. 10-Formyltetrahydrofolate => Tetrahydrofolate. Reaction R00943. No gene is listed for this step.

Thiamine biosynthesis, archaea, AIR (+ NAD+) => TMP/TPP (module M00896, partly present)
1. Glycine + NAD+ => ADP-5-ethyl-4-methylthiazole-2-carboxylate. Reaction R12026. No gene is listed for this step.
2. ADP-5-ethyl-4-methylthiazole-2-carboxylate => 2-(2-Carboxy-4-methylthiazol-5-yl)ethyl phosphate. Reaction R10711. No gene is listed for this step.
3. New starting compound: Aminoimidazole ribotide => 4-Amino-2-methyl-5-(phosphooxymethyl)pyrimidine. Aminoimidazole ribotide + S-Adenosyl-L-methionine <=> 4-Amino-2-methyl-5-(phosphooxymethyl)pyrimidine + 5'-Deoxyadenosine + L-Methionine + Formate + CO (R03472, EC 4.1.99.17). Catalysed by phosphomethylpyrimidine synthase: thiC (JET14_20270).
4. 4-Amino-2-methyl-5-(phosphooxymethyl)pyrimidine => 4-Amino-5-hydroxymethyl-2-methylpyrimidine diphosphate. ATP + 4-Amino-2-methyl-5-(phosphooxymethyl)pyrimidine <=> ADP + 4-Amino-5-hydroxymethyl-2-methylpyrimidine diphosphate (R04509, EC 2.7.4.7). Catalysed by hydroxymethylpyrimidine/phosphomethylpyrimidine kinase: thiD (JET14_14610).
5. 4-Amino-5-hydroxymethyl-2-methylpyrimidine diphosphate + 2-(2-Carboxy-4-methylthiazol-5-yl)ethyl phosphate => Thiamin monophosphate. 4-Amino-5-hydroxymethyl-2-methylpyrimidine diphosphate + 2-(2-Carboxy-4-methylthiazol-5-yl)ethyl phosphate <=> Thiamin monophosphate + Diphosphate + CO2 (R10712, EC 2.5.1.3). Catalysed by thiamine-phosphate pyrophosphorylase: JET14_16355, thiE (JET14_18865), thiE (JET14_20265).
6. Thiamin monophosphate => Thiamin diphosphate. Reaction R00617. No gene is listed for this step.

Further reactions
- Hydrogenobyrinate a,c diamide => Cob(II)yrinate a,c diamide. Hydrogenobyrinate a,c diamide + Cobalt ion + ATP + H2O <=> Cob(II)yrinate a,c diamide + Orthophosphate + ADP + H+ (R05227, EC 6.6.1.2). Catalysed by cobaltochelatase CobS: cobS (JET14_02570); cobaltochelatase CobT: cobT (JET14_02565).
- Demethylmenaquinol => Menaquinol. Demethylmenaquinol + S-Adenosyl-L-methionine <=> Menaquinol + S-Adenosyl-L-homocysteine (R09736, EC 2.1.1.163). Catalysed by demethylmenaquinone methyltransferase / 2-methoxy-6-polyprenyl-1,4-benzoquinol methylase: ubiE.
- 2-Polyprenyl-6-methoxyphenol => 2-Methoxy-6-all-trans-polyprenyl-1,4-benzoquinol. 2-Polyprenyl-6-methoxyphenol + Oxygen <=> 2-Methoxy-6-all-trans-polyprenyl-1,4-benzoquinol + H2O (R12658, EC 1.14.13.-). Catalysed by 2-octaprenyl-6-methoxyphenol hydroxylase: JET14_04385, JET14_09685.
- Coproporphyrin III => Fe-coproporphyrin III. Fe-coproporphyrin III + 2 H+ <=> Coproporphyrin III + Fe2+ (R11329, EC 4.99.1.9). Catalysed by protoporphyrin/coproporphyrin ferrochelatase: JET14_04045.
- Glycine => Iminoglycine. Glycine + Oxygen <=> Iminoglycine + Hydrogen peroxide (R07463, EC 1.4.3.19). Catalysed by glycine oxidase: JET14_04855.
- Glycine => 5-Aminolevulinate. Succinyl-CoA + Glycine <=> 5-Aminolevulinate + CoA + CO2 (R00830, EC 2.3.1.37). Catalysed by 5-aminolevulinate synthase: hemA (JET14_15845).
- D-Glucose 1-phosphate => UDP-glucose. UTP + D-Glucose 1-phosphate <=> Diphosphate + UDP-glucose (R00289, EC 2.7.7.9). Catalysed by UTP--glucose-1-phosphate uridylyltransferase: galU (JET14_04020).
- UDP-glucose => UDP-glucuronate. UDP-glucose + H2O + 2 NAD+ <=> UDP-glucuronate + 2 NADH + 2 H+ (R00286, EC 1.1.1.22). Catalysed by UDPglucose 6-dehydrogenase: JET14_08440, JET14_10155.
- beta-D-Glucuronoside => D-Glucuronate. H2O + beta-D-Glucuronoside <=> D-Glucuronate + Alcohol (R01478, EC 3.2.1.31). Catalysed by beta-glucuronidase: JET14_02370.
- 2-Dehydropantoate => (R)-Pantoate. (R)-Pantoate + NADP+ <=> 2-Dehydropantoate + NADPH + H+ (R02472, EC 1.1.1.169). Catalysed by 2-dehydropantoate 2-reductase: JET14_03025.
- Thiamin monophosphate => Thiamine. Thiamin monophosphate + H2O <=> Thiamine + Orthophosphate (R02135, EC 3.1.3.1). Catalysed by alkaline phosphatase: JET14_16495.
- Thiamine => Thiamin diphosphate. ATP + Thiamine <=> AMP + Thiamin diphosphate (R00619, EC 2.7.6.2). Catalysed by thiamine pyrophosphokinase: JET14_18950.
- Dethiobiotin => Biotin. Dethiobiotin + Sulfur donor + 2 S-Adenosyl-L-methionine + 2 e- + 2 H+ <=> Biotin + 2 L-Methionine + 2 5'-Deoxyadenosine (R01078, EC 2.8.1.6). Catalysed by biotin synthase: bioB (JET14_15000), bioB (JET14_15485).
- L-Valine <=> 3-Methyl-2-oxobutanoic acid. L-Valine + 2-Oxoglutarate <=> 3-Methyl-2-oxobutanoic acid + L-Glutamate (R01214, EC 2.6.1.42). Catalysed by branched-chain amino acid aminotransferase: JET14_14640, JET14_15415.
- 3-Aminopropanal => beta-Alanine. 3-Aminopropanal + NAD+ + H2O <=> beta-Alanine + NADH + H+ (R00904, EC 1.2.1.3). Catalysed by aldehyde dehydrogenase (NAD+): JET14_04380, JET14_08105, JET14_16085.
- Chorismate => 4-Amino-4-deoxychorismate. Chorismate + L-Glutamine <=> 4-Amino-4-deoxychorismate + L-Glutamate (R01716, EC 2.6.1.85). Catalysed by para-aminobenzoate synthetase component I: JET14_19595.
- Phylloquinone => Phylloquinol. Phylloquinone + NADH + H+ <=> Phylloquinol + NAD+ (R03816, EC 1.6.5.2). Catalysed by NAD(P)H dehydrogenase (quinone): JET14_18455; NAD(P)H dehydrogenase (quinone): wrbA (JET14_13950); NAD(P)H dehydrogenase (quinone): JET14_10055.
- Heme => Heme O. Heme + H2O + trans,trans-Farnesyl diphosphate <=> Heme O + Diphosphate (R07411, EC 2.5.1.141). Catalysed by heme o synthase: JET14_06360.
- Heme O => Heme A. Heme O + H2O + 2 Acceptor <=> Heme A + 2 Reduced acceptor (R07412, EC 1.17.99.9). Catalysed by heme a synthase: JET14_09170.
- GTP => 7,8-Dihydroneopterin 3'-triphosphate. GTP + H2O <=> 7,8-Dihydroneopterin 3'-triphosphate + Formate (R00424, EC 3.5.4.16). Catalysed by GTP cyclohydrolase IA: folE.
- 4-Methyl-5-(2-phosphooxyethyl)thiazole + 4-Amino-5-hydroxymethyl-2-methylpyrimidine diphosphate => Thiamin monophosphate. 4-Amino-5-hydroxymethyl-2-methylpyrimidine diphosphate + 4-Methyl-5-(2-phosphooxyethyl)thiazole <=> Diphosphate + Thiamin monophosphate (R03223, EC 2.5.1.3). Catalysed by thiamine-phosphate pyrophosphorylase: JET14_16355, thiE.
- Menaquinone => Menaquinol. Menaquinone + H+ + NADH <=> Menaquinol + NAD+ (R02964, EC 1.6.5.2). Catalysed by NAD(P)H dehydrogenase (quinone): JET14_18455; NAD(P)H dehydrogenase (quinone): wrbA; NAD(P)H dehydrogenase (quinone): JET14_10055.
- NAD+ => NADP+. ATP + NAD+ <=> ADP + NADP+ (R00104, EC 2.7.1.23). Catalysed by NAD+ kinase: JET14_12350.
- Dihydrofolate <=> Folate. Dihydrofolate + NAD+ <=> Folate + NADH + H+ (R02235, EC 1.5.1.3). Catalysed by dihydrofolate reductase: JET14_11205.
- Folate => Tetrahydrofolate. Tetrahydrofolate + 2 NAD+ <=> Folate + 2 NADH + 2 H+ (R00937, EC 1.5.1.3). Catalysed by dihydrofolate reductase: JET14_11205.
- Tetrahydrofolate <=> THF-L-glutamate. ATP + Tetrahydrofolate + L-Glutamate <=> ADP + Orthophosphate + THF-L-glutamate (R00942, EC 6.3.2.17). Catalysed by dihydrofolate synthase / folylpolyglutamate synthase: JET14_00160.
- Folate => Tetrahydrofolate. Tetrahydrofolate + 2 NADP+ <=> Folate + 2 NADPH + 2 H+ (R00940, EC 1.5.1.3). Catalysed by dihydrofolate reductase: JET14_11205.
- Dihydrofolate <=> Folate. Dihydrofolate + NADP+ <=> Folate + NADPH + H+ (R02236, EC 1.5.1.3). Catalysed by dihydrofolate reductase: JET14_11205.
- Thiamine => 5-(2-Hydroxyethyl)-4-methylthiazole + 4-Amino-5-hydroxymethyl-2-methylpyrimidine. Thiamine + H2O <=> 4-Amino-5-hydroxymethyl-2-methylpyrimidine + 5-(2-Hydroxyethyl)-4-methylthiazole + H+ (R02133, EC 3.5.99.2). Catalysed by thiaminase (transcriptional activator TenA): JET14_17710.
- 4-Amino-5-hydroxymethyl-2-methylpyrimidine => 4-Amino-2-methyl-5-(phosphooxymethyl)pyrimidine. ATP + 4-Amino-5-hydroxymethyl-2-methylpyrimidine <=> ADP + 4-Amino-2-methyl-5-(phosphooxymethyl)pyrimidine (R03471, EC 2.7.1.49). Catalysed by hydroxymethylpyrimidine/phosphomethylpyrimidine kinase: thiD.
- 5-(2-Hydroxyethyl)-4-methylthiazole => 4-Methyl-5-(2-phosphooxyethyl)thiazole. ATP + 5-(2-Hydroxyethyl)-4-methylthiazole <=> ADP + 4-Methyl-5-(2-phosphooxyethyl)thiazole (R04448, EC 2.7.1.50). Catalysed by hydroxyethylthiazole kinase: thiM (JET14_14605).
- Enzyme N6-(dihydrolipoyl)lysine <=> Enzyme N6-(lipoyl)lysine. Enzyme N6-(dihydrolipoyl)lysine + NAD+ <=> Enzyme N6-(lipoyl)lysine + NADH + H+ (R07618, EC 1.8.1.4). Catalysed by dihydrolipoyl dehydrogenase: JET14_05205, lpdA (JET14_09455).
- Pyridoxal <=> Pyridoxal phosphate. ATP + Pyridoxal <=> ADP + Pyridoxal phosphate (R00174, EC 2.7.1.35). Catalysed by pyridoxine kinase: pdxY (JET14_02035), pdxY (JET14_14980), pdxY (JET14_15465).
- L-Methionine => S-Adenosyl-L-methionine. Orthophosphate + Diphosphate + S-Adenosyl-L-methionine <=> ATP + L-Methionine + H2O (R00177, EC 2.5.1.6). Catalysed by S-adenosylmethionine synthetase: JET14_13760.
- Nicotinamide => Nicotinate. Nicotinamide + H2O <=> Nicotinate + Ammonia (R01268, EC 3.5.1.19). Catalysed by nicotinamidase/pyrazinamidase: pncA (JET14_14890).
- Nicotinate => Nicotinate D-ribonucleotide. Nicotinate D-ribonucleotide + Diphosphate + ADP + Orthophosphate <=> Nicotinate + 5-Phospho-alpha-D-ribose 1-diphosphate + ATP + H2O + H+ (R01724, EC 6.3.4.21). Catalysed by nicotinate phosphoribosyltransferase: pncB (JET14_01310).
- Cob(I)alamin => Cobamide coenzyme. ATP + Cob(I)alamin <=> Triphosphate + Cobamide coenzyme (R01492, EC 2.5.1.17). Catalysed by cob(I)alamin adenosyltransferase: JET14_17325.
- Pyridoxine <=> Pyridoxine phosphate. ATP + Pyridoxine <=> ADP + Pyridoxine phosphate (R01909, EC 2.7.1.35). Catalysed by pyridoxine kinase: pdxY.
- L-Cysteine => [Enzyme]-S-sulfanylcysteine. [Enzyme]-cysteine + L-Cysteine <=> [Enzyme]-S-sulfanylcysteine + L-Alanine (R07460, EC 2.8.1.7). Catalysed by cysteine desulfurase: JET14_11790.
- Octanoic acid => [Lipoyl-carrier protein E2]-N6-octanoyl-L-lysine. ATP + Octanoic acid + Lipoyl-carrier protein E2 <=> [Lipoyl-carrier protein E2]-N6-octanoyl-L-lysine + AMP + Diphosphate (R12429, EC 6.3.1.20). Catalysed by lipoate---protein ligase: JET14_01530.
- 7,8-Dihydrobiopterin => Tetrahydrobiopterin. Tetrahydrobiopterin + NADP+ <=> 7,8-Dihydrobiopterin + NADPH + H+ (R11765, EC 1.5.1.3). Catalysed by dihydrofolate reductase: JET14_11205.
- THF-polyglutamate <=> THF-polyglutamate. ATP + THF-polyglutamate(n) + L-Glutamate <=> ADP + Orthophosphate + THF-polyglutamate(n+1) (R04241, EC 6.3.2.17). Catalysed by dihydrofolate synthase / folylpolyglutamate synthase: JET14_00160.

Other genes on the map
- JET14_16895: SCP2 sterol-binding domain-containing protein [K24843]

Modules complete in this genome
- Tetrahydrofolate biosynthesis, GTP => THF (M00126)
- Adenine ribonucleotide biosynthesis, IMP => ADP,ATP (M00049)
- Pyrimidine ribonucleotide biosynthesis, UMP => UDP/UTP,CDP/CTP (M00052)
- NAD biosynthesis, aspartate => quinolinate => NAD (M00115)
- Glutathione biosynthesis, glutamate => glutathione (M00118)
- Coenzyme A biosynthesis, pantothenate => CoA (M00120)
- Lipoic acid biosynthesis, plants and bacteria, octanoyl-ACP => dihydrolipoyl-E2/H (M00881)
- Molybdenum cofactor biosynthesis, GTP => molybdenum cofactor (M00880)
